One subsystem of kegg_model (ArnaudBelcour/kegg2bipartitegraph), a genome-scale metabolic model of an organism or community that the file does not name: 24 reactions and 24 genes.

reaction | equation | compartment | EC | gene rule | PMID
1D-1-guanidino-3-amino-1,3-dideoxy-scyllo-inositol:pyruvate aminotransferase | 1D-1-Guanidino-3-amino-1,3-dideoxy-scyllo-inositol + Pyruvate => 1D-1-Guanidino-1-deoxy-3-dehydro-scyllo-inositol + L-Alanine | cytosol | - | - | -
rxn06928 | D-Glucose 1-phosphate + Nucleoside triphosphate + Amino group donor + Activated methyl group => NDP-N-methyl-L-glucosamine + Orthophosphate | cytosol | - | - | -
rxn04233 | O-(1->4)-alpha-L-Dihydrostreptosyl-streptidine 6-phosphate + NDP-N-methyl-L-glucosamine => Dihydrostreptomycin 6-phosphate + NDP | cytosol | - | - | -
dTDP-beta-L-rhamnose:NADP+ 4-oxidoreductase; | dTDP-L-rhamnose + NADP+ => dTDP-4-dehydro-beta-L-rhamnose + NADPH + H+ | cytosol | - | K00067 or K23987 | -
rxn03805 | dTDP-L-rhamnose => dTDP-L-dihydrostreptose | cytosol | - | - | -
dTDP-L-dihydrostreptose:streptidine-6-phosphate dihydrostreptosyltransferase | dTDP-L-dihydrostreptose + Streptidine 6-phosphate => dTDP + O-(1->4)-alpha-L-Dihydrostreptosyl-streptidine 6-phosphate | cytosol | - | K04341 | -
alpha-D-glucose 1,6-phosphomutase | D-Glucose 1-phosphate => D-Glucose 6-phosphate | cytosol | - | K01835 or K15778 | -
1D-myo-inositol-3-phosphate lyase (isomerizing) | D-Glucose 6-phosphate => 1D-myo-Inositol 3-phosphate | cytosol | - | K01858 | -
1D-myo-inositol 3-phosphate phosphohydrolase | 1D-myo-Inositol 3-phosphate + H2O => myo-Inositol + Orthophosphate | cytosol | - | K01092 or K10047 or K18649 | -
myo-inositol:NAD+ 2-oxidoreductase | myo-Inositol + NAD+ => 2,4,6/3,5-Pentahydroxycyclohexanone + NADH + H+ | cytosol | - | K00010 | -
L-glutamine:2,4,6/3,5-pentahydroxycyclohexanone aminotransferase | L-Glutamine + 2,4,6/3,5-Pentahydroxycyclohexanone => 2-Oxoglutaramate + 1-Amino-1-deoxy-scyllo-inositol | cytosol | - | K05957 | -
ATP:1-amino-1-deoxy-scyllo-inositol 4-phosphotransferase | ATP + 1-Amino-1-deoxy-scyllo-inositol => ADP + 1-Amino-1-deoxy-scyllo-inositol 4-phosphate | cytosol | - | K04339 | -
L-arginine:1-amino-1-deoxy-scyllo-inositol-4-phosphate amindinotransferase | L-Arginine + 1-Amino-1-deoxy-scyllo-inositol 4-phosphate => L-Ornithine + 1-Guanidino-1-deoxy-scyllo-inositol 4-phosphate | cytosol | - | K04340 | -
1-guanidino-1-deoxy-scyllo-inositol-4-phosphate 4-phosphohydrolase | 1-Guanidino-1-deoxy-scyllo-inositol 4-phosphate + H2O => 1-Guanidino-1-deoxy-scyllo-inositol + Orthophosphate | cytosol | - | - | -
1-guanidino-1-deoxy-scyllo-inositol dehydrogenase | 1-Guanidino-1-deoxy-scyllo-inositol => 1D-1-Guanidino-1-deoxy-3-dehydro-scyllo-inositol | cytosol | - | - | -
ATP:D-glucose 6-phosphotransferase | ATP + D-Glucose => ADP + D-Glucose 6-phosphate | cytosol | - | K00844 or K00845 or K12407 or K25026 | -
dTTP:alpha-D-glucose-1-phosphate thymidylyltransferase | dTTP + D-Glucose 1-phosphate => Diphosphate + dTDP-glucose | cytosol | - | K00973 or K23144 | -
dTDPglucose 4,6-hydro-lyase | dTDP-glucose => dTDP-4-oxo-6-deoxy-D-glucose + H2O | cytosol | - | K01710 | -
dTDP-4-dehydro-6-deoxy-alpha-D-glucose 3,5-epimerase; | dTDP-4-oxo-6-deoxy-D-glucose => dTDP-4-dehydro-beta-L-rhamnose | cytosol | - | K01790 or K23987 | -
ATP:1D-1-guanidino-3-amino-1,3-dideoxy-scyllo-inositol 6-phosphotransferase | ATP + 1D-1-Guanidino-3-amino-1,3-dideoxy-scyllo-inositol => ADP + N1-Amidinostreptamine 6-phosphate | cytosol | - | - | -
rxn03836 | N1-Amidinostreptamine 6-phosphate + L-Arginine => Streptidine 6-phosphate + L-Ornithine | cytosol | - | - | -
streptomycin-6-phosphate phosphohydrolase | Streptomycin 6-phosphate + H2O => Streptomycin + Orthophosphate | cytosol | - | K04342 | -
ATP:streptomycin 6-phosphotransferase | ATP + Streptomycin => ADP + Streptomycin 6-phosphate | cytosol | - | K04343 or K12570 | -
rxn03804 | Streptomycin 6-phosphate + NADH + H+ => Dihydrostreptomycin 6-phosphate + NAD+ | cytosol | - | - | -

Subsystem: Streptomycin biosynthesis